A KEGG organism pathway
Organism: Anaerococcus sp. AH8042_DFU013_CI05 (Prokaryotes > Bacteria > other Bacillota > Anaerococcus)
Derived from the reference map by orthology, which does not show that the pathway is active here.
Only part of this genome's gene assignments is listed here.

[Reactions]
Pyruvate => Acetyl-CoA. 2 Reduced ferredoxin + Acetyl-CoA + CO2 + 2 H+ <=> 2 Oxidized ferredoxin + Pyruvate + CoA (R01196, EC 1.2.7.1). Catalysed by pyruvate-ferredoxin/flavodoxin oxidoreductase: nifJ (ACKRLN_02415).
Pyruvate => Acetyl-CoA. Pyruvate + CoA + Oxidized flavodoxin <=> Acetyl-CoA + CO2 + Reduced flavodoxin (R10866, EC 1.2.8.1). Catalysed by pyruvate-ferredoxin/flavodoxin oxidoreductase: nifJ.

Name of this pathway: 2-Oxocarboxylic acid metabolism - Anaerococcus sp. AH8042_DFU013_CI05
KEGG pathway anz01210
Class: Pathway map

[Modules complete in this genome]
Pyruvate oxidation, pyruvate => acetyl-CoA (M00307)
